1950397.0 (lanl/friendlyNets): Amino sugar and nucleotide sugar metabolism
Organism: Bacteroidales bacterium UBA1219
9 reactions and 6 genes.
The model file names no subsystems; reactions are grouped by the subsystem or pathway that their identifiers have in BiGG, VMH, KEGG or MetaCyc, so a group may be only a fragment of its pathway.

reaction | equation | compartment | EC | gene rule | PMID
rxn01485_c0: D-Glucosamine 1-phosphate 1,6-phosphomutase | D-Glucosamine1-phosphate <-> D-Glucosamine phosphate | cytosol | 5.4.2.10 | MDA3823099.1 or MDA3822558.1 | -
rxn00552_c0: D-glucosamine-6-phosphate aminohydrolase (ketol isomerizing) | H2O + D-Glucosamine phosphate -> NH3 + D-fructose-6-phosphate | cytosol | 3.5.99.6 | MDA3823893.1 | -
rxn01505_c0: N-Acetyl-D-glucosamine 1-phosphate 1,6-phosphomutase | N-Acetyl-D-glucosamine 6-phosphate -> N-Acetyl-D-glucosamine1-phosphate | cytosol | 5.4.2.3 | - | -
rxn00293_c0: UTP:N-acetyl-alpha-D-glucosamine-1-phosphate uridylyltransferase | UTP + N-Acetyl-D-glucosamine1-phosphate -> PPi + UDP-N-acetylglucosamine | cytosol | 2.7.7.23 | - | -
rxn00292_c0: UDP-N-acetyl-D-glucosamine 2-epimerase | UDP-N-acetylglucosamine + H2O -> UDP + N-Acetyl-D-mannosamine | cytosol | 3.2.1.183, 5.1.3.14 | MDA3824006.1 | -
rxn00297_c0: UDP-N-acetyl-D-glucosamine 2-epimerase | UDP-N-acetylglucosamine <-> UDP-N-acetyl-D-mannosamine | cytosol | 5.1.3.14 | MDA3824006.1 | -
rxn00461_c0: Phosphoenolpyruvate:UDP-N-acetyl-D-glucosamine 1-carboxyvinyl-transferase | UDP-N-acetylglucosamine + Phosphoenolpyruvate -> UDP-N-acetylglucosamine enolpyruvate + Phosphate | cytosol | 2.5.1.7 | MDA3821139.1 | -
rxn02285_c0: UDP-N-acetylmuramate:NADP+ oxidoreductase | NADPH + H+ + UDP-N-acetylglucosamine enolpyruvate -> UDP-MurNAc + NADP | cytosol | 1.1.1.158, 1.3.1.98 | - | -
rxn00298_c0: UDP-N-acetyl-D-glucosamine:NAD+ 6-oxidoreductase | H2O + 2 NAD + UDP-N-acetylglucosamine <-> UDP-N-acetyl-D-glucosaminouronate + 2 NADH + 3 H+ | cytosol | 1.1.1.136 | MDA3821080.1 | -

Genes: MDA3824006.1, MDA3823893.1, MDA3821139.1, MDA3821080.1, MDA3823099.1, MDA3822558.1